Anaplerotic Reactions in an organism or community that the file does not name
Subsystem of SRR9274929.asm1 (Gibbons-Lab/2021_microbiome_course_data), a genome-scale metabolic model of an organism or community that the file does not name. It holds 5 reactions and 7 genes.
The model file names no subsystems; reactions are grouped by the subsystem or pathway that their identifiers have in BiGG, VMH, KEGG or MetaCyc, so a group may be only a fragment of its pathway.

reaction | equation | compartment | EC | gene rule | PMID
ME2: Malic enzyme (NADP) | L-Malate + NADP+ -> CO2 + NADPH + Pyruvate | cytosol | 1.1.1.40 | k141_2406_70 | -
PPA: Inorganic diphosphatase | H2O + Diphosphate -> H+ + 2 Phosphate | cytosol | 3.6.1.1 | k141_1257_13 or k141_1811_147 or k141_2481_21 or k141_513_1 | -
PPA2: Inorganic triphosphatase | H2O + Inorganic triphosphate -> H+ + Phosphate + Diphosphate | cytosol | 3.6.1.25 | k141_1257_13 or k141_2481_21 or k141_513_1 | -
PPC: Phosphoenolpyruvate carboxylase | CO2 + H2O + Phosphoenolpyruvate -> H+ + Oxaloacetate + Phosphate | cytosol | 4.1.1.31 | k141_1195_21 | -
PPCK: Phosphoenolpyruvate carboxykinase | ATP + Oxaloacetate -> ADP + CO2 + Phosphoenolpyruvate | cytosol | 4.1.1.49 | k141_2136_1 | -